Pentose and glucuronate interconversions in an organism or community that the file does not name
Subsystem of 1496.3066.PATRIC.KEGGprot.bhi (csbl/cdifficile_diet_interactions), a genome-scale metabolic model of an organism or community that the file does not name. It holds 8 reactions and 17 genes.
The model file names no subsystems; reactions are grouped by the subsystem or pathway that their identifiers have in BiGG, VMH, KEGG or MetaCyc, so a group may be only a fragment of its pathway.
The model names genes by KEGG entries, such as cst:CLOST_0774. These are probably homologs, not this organism's own genes.

reaction | equation | compartment | EC | gene rule | PMID
2,3-cis-polyol(DPN) dehydrogenase (C3-5) | Xylitol + NAD <=> D-Lyxulose + NADH + H+ | cytosol | 1.1.1.9 | cst:CLOST_0774 or cdf:CD630_23240 or cdf:CD630_23230 or cdf:CD630_04900 or cdc:CD196_2134 | -
Xylulokinase | ATP + D-Lyxulose <=> ADP + H+ + D-Xylulose5-phosphate | cytosol | 2.7.1.17 | cdf:CD630_30650 | -
L-ribulose-5-phosphate 4-epimerase | L-ribulose-5-phosphate <=> D-Xylulose5-phosphate | cytosol | 5.1.3.4 | cdf:CD630_22780 | -
D-xylose aldose-ketose-isomerase | alpha-D-Xylose <=> D-Lyxulose | cytosol | 5.3.1.5 | cdf:CD630_30640 | -
D-Altronate Hydro-Lyase (2-Dehydro-3-Deoxy-D-Gluconate-Forming) | D-Altronate => 2-keto-3-deoxygluconate + H2O | cytosol | 4.2.1.7 | cdf:CD630_28720 or cdf:CD630_28710 or cdf:CD630_30030 or cdf:CD630_30020 | -
2,5-dioxopentanoate:NADP+ 5-oxidoreductase | 2,5-Dioxopentanoate + H2O + NADP <=> NADPH + 2-Oxoglutarate + 2 H+ | cytosol | 1.2.1.26, 1.2.1.3 | cdc:CD196_2070 | -
2-Dehydro-3-Deoxy-D-Pentonate Glycolaldehyde-Lyase (Pyruvate-Forming) | 2-Dehydro-3-deoxy-D-xylonate <=> Glycolaldehyde + Pyruvate | cytosol | 4.1.2.28 | lrs:PX52LOC_00995 or cdf:CD630_30000 | -
GALU | UTP + Glucose-1-phosphate <=> PPi + UDP-glucose | cytosol | 2.7.7.9 | cdf:CD630_34880 or cdf:CD630_27150 | -

Genes: cst:CLOST_0774, cdf:CD630_23240, cdf:CD630_23230, cdf:CD630_04900, cdc:CD196_2134, cdf:CD630_28720, cdf:CD630_28710, cdf:CD630_30030, cdf:CD630_30020, cdf:CD630_30650, cdc:CD196_2070, lrs:PX52LOC_00995, cdf:CD630_30000, cdf:CD630_30640, cdf:CD630_34880, cdf:CD630_27150, cdf:CD630_22780